One subsystem of Alistipes shahii WAL 8301 (Venkateshwaran-32/microbiome_butyrate_production_research-), a genome-scale metabolic model of Alistipes shahii WAL 8301: 735 reactions and 25 genes (part 5 of 6).

- mucin-type O-glycan No 50 + H2O → mucin-type O-glycan No 48 + L-fucose in the extracellular. Alpha-L-fucosidase, mucin-type O-glycans, extracellular, encoded by 717959.3.peg.2434.
- mucin-type O-glycan No 48 + H2O → D-Galactose + sialyl-Tn antigen in the extracellular. Beta-galactosidase, mucin-type O-glycans, extracellular, encoded by 717959.3.peg.35 or 717959.3.peg.38 or 717959.3.peg.767 or (717959.3.peg.932 and 717959.3.peg.933) or 717959.3.peg.1311 or 717959.3.peg.2716.
- mucin-type O-glycan No 48 + H2O → T antigen (core 1) + N-acetylneuraminate in the extracellular. Sialidase, mucin-type O-glycans, extracellular, encoded by (717959.3.peg.1555 and 717959.3.peg.1556) or 717959.3.peg.3051.
- mucin-type O-glycan No 56 + H2O → mucin-type O-glycan No 106 + L-fucose in the extracellular. Alpha-L-fucosidase, mucin-type O-glycans, extracellular, encoded by 717959.3.peg.2434.
- mucin-type O-glycan No 106 + H2O → mucin-type O-glycan No 99 + D-Galactose in the extracellular. Alpha-galactosidase, mucin-type O-glycans, extracellular, encoded by 717959.3.peg.34 or 717959.3.peg.105 or 717959.3.peg.1071 or 717959.3.peg.1807 or 717959.3.peg.2088.
- mucin-type O-glycan No 106 + H2O → mucin-type O-glycan No 172 + D-Galactose in the extracellular. Beta-galactosidase, mucin-type O-glycans, extracellular, encoded by 717959.3.peg.35 or 717959.3.peg.38 or 717959.3.peg.767 or (717959.3.peg.932 and 717959.3.peg.933) or 717959.3.peg.1311 or 717959.3.peg.2716.
- mucin-type O-glycan No 172 + H2O → mucin-type O-glycan No 161 + D-Galactose in the extracellular. Alpha-galactosidase, mucin-type O-glycans, extracellular, encoded by 717959.3.peg.34 or 717959.3.peg.105 or 717959.3.peg.1071 or 717959.3.peg.1807 or 717959.3.peg.2088.
- mucin-type O-glycan No 172 + H2O → mucin-type O-glycan No 173 + L-fucose in the extracellular. Alpha-L-fucosidase, mucin-type O-glycans, extracellular, encoded by 717959.3.peg.2434.
- mucin-type O-glycan No 173 + H2O → mucin-type O-glycan No 163 + D-Galactose in the extracellular. Alpha-galactosidase, mucin-type O-glycans, extracellular, encoded by 717959.3.peg.34 or 717959.3.peg.105 or 717959.3.peg.1071 or 717959.3.peg.1807 or 717959.3.peg.2088.
- mucin-type O-glycan No 106 + H2O → mucin-type O-glycan No 115 + L-fucose in the extracellular. Alpha-L-fucosidase, mucin-type O-glycans, extracellular, encoded by 717959.3.peg.2434.
- mucin-type O-glycan No 115 + H2O → mucin-type O-glycan No 113 + D-Galactose in the extracellular. Alpha-galactosidase, mucin-type O-glycans, extracellular, encoded by 717959.3.peg.34 or 717959.3.peg.105 or 717959.3.peg.1071 or 717959.3.peg.1807 or 717959.3.peg.2088.
- mucin-type O-glycan No 115 + H2O → mucin-type O-glycan No 173 + D-Galactose in the extracellular. Beta-galactosidase, mucin-type O-glycans, extracellular, encoded by 717959.3.peg.35 or 717959.3.peg.38 or 717959.3.peg.767 or (717959.3.peg.932 and 717959.3.peg.933) or 717959.3.peg.1311 or 717959.3.peg.2716.
- mucin-type O-glycan No 56 + H2O → mucin-type O-glycan No 107 + L-fucose in the extracellular. Alpha-L-fucosidase, mucin-type O-glycans, extracellular, encoded by 717959.3.peg.2434.
- mucin-type O-glycan No 107 + H2O → mucin-type O-glycan No 98 + D-Galactose in the extracellular. Alpha-galactosidase, mucin-type O-glycans, extracellular, encoded by 717959.3.peg.34 or 717959.3.peg.105 or 717959.3.peg.1071 or 717959.3.peg.1807 or 717959.3.peg.2088.
- mucin-type O-glycan No 107 + H2O → mucin-type O-glycan No 115 + L-fucose in the extracellular. Alpha-L-fucosidase, mucin-type O-glycans, extracellular, encoded by 717959.3.peg.2434.
- mucin-type O-glycan No 59 + H2O → mucin-type O-glycan No 8 + L-fucose in the extracellular. Alpha-L-fucosidase, mucin-type O-glycans, extracellular, encoded by 717959.3.peg.2434.
- mucin-type O-glycan No 8 + H2O → mucin-type O-glycan No 101 + N-acetylneuraminate in the extracellular. Sialidase, mucin-type O-glycans, extracellular, encoded by (717959.3.peg.1555 and 717959.3.peg.1556) or 717959.3.peg.3051.
- mucin-type O-glycan No 101 + H2O → mucin-type O-glycan No 167 + D-Galactose in the extracellular. Beta-galactosidase, mucin-type O-glycans, extracellular, encoded by 717959.3.peg.35 or 717959.3.peg.38 or 717959.3.peg.767 or (717959.3.peg.932 and 717959.3.peg.933) or 717959.3.peg.1311 or 717959.3.peg.2716.
- mucin-type O-glycan No 167 + H2O → mucin-type O-glycan No 124 + N-acetyl-D-glucosamine in the extracellular. Beta-N-acetylhexosaminidase, mucin-type O-glycans, extracellular, encoded by 717959.3.peg.383 or 717959.3.peg.2285 or 717959.3.peg.3053 or 717959.3.peg.3055 or 717959.3.peg.3056 or 717959.3.peg.3057 or 717959.3.peg.3058 or 717959.3.peg.3073.
- mucin-type O-glycan No 124 + H2O → mucin-type O-glycan No 20 + N-acetylneuraminate in the extracellular. Sialidase, mucin-type O-glycans, extracellular, encoded by (717959.3.peg.1555 and 717959.3.peg.1556) or 717959.3.peg.3051.
- mucin-type O-glycan No 167 + H2O → mucin-type O-glycan No 16 + N-acetylneuraminate in the extracellular. Sialidase, mucin-type O-glycans, extracellular, encoded by (717959.3.peg.1555 and 717959.3.peg.1556) or 717959.3.peg.3051.
- mucin-type O-glycan No 16 + H2O → mucin-type O-glycan No 20 + N-acetyl-D-glucosamine in the extracellular. Beta-N-acetylhexosaminidase, mucin-type O-glycans, extracellular, encoded by 717959.3.peg.383 or 717959.3.peg.2285 or 717959.3.peg.3053 or 717959.3.peg.3055 or 717959.3.peg.3056 or 717959.3.peg.3057 or 717959.3.peg.3058 or 717959.3.peg.3073.
- mucin-type O-glycan No 101 + H2O → mucin-type O-glycan No 58 + N-acetylneuraminate in the extracellular. Sialidase, mucin-type O-glycans, extracellular, encoded by (717959.3.peg.1555 and 717959.3.peg.1556) or 717959.3.peg.3051.
- mucin-type O-glycan No 58 + H2O → mucin-type O-glycan No 16 + D-Galactose in the extracellular. Beta-galactosidase, mucin-type O-glycans, extracellular, encoded by 717959.3.peg.35 or 717959.3.peg.38 or 717959.3.peg.767 or (717959.3.peg.932 and 717959.3.peg.933) or 717959.3.peg.1311 or 717959.3.peg.2716.
- mucin-type O-glycan No 8 + H2O → mucin-type O-glycan No 132 + N-acetylneuraminate in the extracellular. Sialidase, mucin-type O-glycans, extracellular, encoded by (717959.3.peg.1555 and 717959.3.peg.1556) or 717959.3.peg.3051.
- mucin-type O-glycan No 132 + H2O → mucin-type O-glycan No 58 + N-acetylneuraminate in the extracellular. Sialidase, mucin-type O-glycans, extracellular, encoded by (717959.3.peg.1555 and 717959.3.peg.1556) or 717959.3.peg.3051.
- mucin-type O-glycan No 60 + H2O → mucin-type O-glycan No 102 + L-fucose in the extracellular. Alpha-L-fucosidase, mucin-type O-glycans, extracellular, encoded by 717959.3.peg.2434.
- mucin-type O-glycan No 102 + H2O → mucin-type O-glycan No 181 + D-Galactose in the extracellular. Beta-galactosidase, mucin-type O-glycans, extracellular, encoded by 717959.3.peg.35 or 717959.3.peg.38 or 717959.3.peg.767 or (717959.3.peg.932 and 717959.3.peg.933) or 717959.3.peg.1311 or 717959.3.peg.2716.
- mucin-type O-glycan No 181 + H2O → mucin-type O-glycan No 192 + N-acetyl-D-glucosamine in the extracellular. Beta-N-acetylhexosaminidase, mucin-type O-glycans, extracellular, encoded by 717959.3.peg.383 or 717959.3.peg.2285 or 717959.3.peg.3053 or 717959.3.peg.3055 or 717959.3.peg.3056 or 717959.3.peg.3057 or 717959.3.peg.3058 or 717959.3.peg.3073.
- mucin-type O-glycan No 192 + H2O → mucin-type O-glycan No 190 + N-acetylneuraminate in the extracellular. Sialidase, mucin-type O-glycans, extracellular, encoded by (717959.3.peg.1555 and 717959.3.peg.1556) or 717959.3.peg.3051.
- mucin-type O-glycan No 190 + H2O → mucin-type O-glycan No 193 + N-acetylneuraminate in the extracellular. Sialidase, mucin-type O-glycans, extracellular, encoded by (717959.3.peg.1555 and 717959.3.peg.1556) or 717959.3.peg.3051.
- mucin-type O-glycan No 192 + H2O → mucin-type O-glycan No 191 + N-acetylneuraminate in the extracellular. Sialidase, mucin-type O-glycans, extracellular, encoded by (717959.3.peg.1555 and 717959.3.peg.1556) or 717959.3.peg.3051.
- mucin-type O-glycan No 191 + H2O → mucin-type O-glycan No 193 + N-acetylneuraminate in the extracellular. Sialidase, mucin-type O-glycans, extracellular, encoded by (717959.3.peg.1555 and 717959.3.peg.1556) or 717959.3.peg.3051.
- mucin-type O-glycan No 181 + H2O → mucin-type O-glycan No 168 + N-acetylneuraminate in the extracellular. Sialidase, mucin-type O-glycans, extracellular, encoded by (717959.3.peg.1555 and 717959.3.peg.1556) or 717959.3.peg.3051.
- mucin-type O-glycan No 168 + H2O → mucin-type O-glycan No 190 + N-acetyl-D-glucosamine in the extracellular. Beta-N-acetylhexosaminidase, mucin-type O-glycans, extracellular, encoded by 717959.3.peg.383 or 717959.3.peg.2285 or 717959.3.peg.3053 or 717959.3.peg.3055 or 717959.3.peg.3056 or 717959.3.peg.3057 or 717959.3.peg.3058 or 717959.3.peg.3073.
- mucin-type O-glycan No 168 + H2O → mucin-type O-glycan No 171 + N-acetylneuraminate in the extracellular. Sialidase, mucin-type O-glycans, extracellular, encoded by (717959.3.peg.1555 and 717959.3.peg.1556) or 717959.3.peg.3051.
- mucin-type O-glycan No 171 + H2O → mucin-type O-glycan No 193 + N-acetyl-D-glucosamine in the extracellular. Beta-N-acetylhexosaminidase, mucin-type O-glycans, extracellular, encoded by 717959.3.peg.383 or 717959.3.peg.2285 or 717959.3.peg.3053 or 717959.3.peg.3055 or 717959.3.peg.3056 or 717959.3.peg.3057 or 717959.3.peg.3058 or 717959.3.peg.3073.
- mucin-type O-glycan No 181 + H2O → mucin-type O-glycan No 169 + N-acetylneuraminate in the extracellular. Sialidase, mucin-type O-glycans, extracellular, encoded by (717959.3.peg.1555 and 717959.3.peg.1556) or 717959.3.peg.3051.
- mucin-type O-glycan No 169 + H2O → mucin-type O-glycan No 191 + N-acetyl-D-glucosamine in the extracellular. Beta-N-acetylhexosaminidase, mucin-type O-glycans, extracellular, encoded by 717959.3.peg.383 or 717959.3.peg.2285 or 717959.3.peg.3053 or 717959.3.peg.3055 or 717959.3.peg.3056 or 717959.3.peg.3057 or 717959.3.peg.3058 or 717959.3.peg.3073.
- mucin-type O-glycan No 169 + H2O → mucin-type O-glycan No 171 + N-acetylneuraminate in the extracellular. Sialidase, mucin-type O-glycans, extracellular, encoded by (717959.3.peg.1555 and 717959.3.peg.1556) or 717959.3.peg.3051.
- mucin-type O-glycan No 102 + H2O → mucin-type O-glycan No 130 + N-acetylneuraminate in the extracellular. Sialidase, mucin-type O-glycans, extracellular, encoded by (717959.3.peg.1555 and 717959.3.peg.1556) or 717959.3.peg.3051.
- mucin-type O-glycan No 130 + H2O → mucin-type O-glycan No 168 + D-Galactose in the extracellular. Beta-galactosidase, mucin-type O-glycans, extracellular, encoded by 717959.3.peg.35 or 717959.3.peg.38 or 717959.3.peg.767 or (717959.3.peg.932 and 717959.3.peg.933) or 717959.3.peg.1311 or 717959.3.peg.2716.
- mucin-type O-glycan No 130 + H2O → mucin-type O-glycan No 57 + N-acetylneuraminate in the extracellular. Sialidase, mucin-type O-glycans, extracellular, encoded by (717959.3.peg.1555 and 717959.3.peg.1556) or 717959.3.peg.3051.
- mucin-type O-glycan No 57 + H2O → mucin-type O-glycan No 171 + D-Galactose in the extracellular. Beta-galactosidase, mucin-type O-glycans, extracellular, encoded by 717959.3.peg.35 or 717959.3.peg.38 or 717959.3.peg.767 or (717959.3.peg.932 and 717959.3.peg.933) or 717959.3.peg.1311 or 717959.3.peg.2716.
- mucin-type O-glycan No 102 + H2O → mucin-type O-glycan No 131 + N-acetylneuraminate in the extracellular. Sialidase, mucin-type O-glycans, extracellular, encoded by (717959.3.peg.1555 and 717959.3.peg.1556) or 717959.3.peg.3051.
- mucin-type O-glycan No 131 + H2O → mucin-type O-glycan No 169 + D-Galactose in the extracellular. Beta-galactosidase, mucin-type O-glycans, extracellular, encoded by 717959.3.peg.35 or 717959.3.peg.38 or 717959.3.peg.767 or (717959.3.peg.932 and 717959.3.peg.933) or 717959.3.peg.1311 or 717959.3.peg.2716.
- mucin-type O-glycan No 131 + H2O → mucin-type O-glycan No 57 + N-acetylneuraminate in the extracellular. Sialidase, mucin-type O-glycans, extracellular, encoded by (717959.3.peg.1555 and 717959.3.peg.1556) or 717959.3.peg.3051.
- mucin-type O-glycan No 63 + H2O → mucin-type O-glycan No 81 + L-fucose in the extracellular. Alpha-L-fucosidase, mucin-type O-glycans, extracellular, encoded by 717959.3.peg.2434.
- mucin-type O-glycan No 81 + H2O → mucin-type O-glycan No 152 + D-Galactose in the extracellular. Beta-galactosidase, mucin-type O-glycans, extracellular, encoded by 717959.3.peg.35 or 717959.3.peg.38 or 717959.3.peg.767 or (717959.3.peg.932 and 717959.3.peg.933) or 717959.3.peg.1311 or 717959.3.peg.2716.
- mucin-type O-glycan No 152 + H2O → mucin-type O-glycan No 10 + N-acetyl-D-glucosamine in the extracellular. Beta-N-acetylhexosaminidase, mucin-type O-glycans, extracellular, encoded by 717959.3.peg.383 or 717959.3.peg.2285 or 717959.3.peg.3053 or 717959.3.peg.3055 or 717959.3.peg.3056 or 717959.3.peg.3057 or 717959.3.peg.3058 or 717959.3.peg.3073.
- mucin-type O-glycan No 10 + H2O → mucin-type O-glycan No 3 + N-acetylneuraminate in the extracellular. Sialidase, mucin-type O-glycans, extracellular, encoded by (717959.3.peg.1555 and 717959.3.peg.1556) or 717959.3.peg.3051.
- mucin-type O-glycan No 3 + H2O → mucin-type O-glycan No 2 + D-Galactose in the extracellular. Beta-galactosidase, mucin-type O-glycans, extracellular, encoded by 717959.3.peg.35 or 717959.3.peg.38 or 717959.3.peg.767 or (717959.3.peg.932 and 717959.3.peg.933) or 717959.3.peg.1311 or 717959.3.peg.2716.
- mucin-type O-glycan No 2 + H2O → N-acetyl-D-glucosamine + sialyl-Tn antigen in the extracellular. Beta-N-acetylhexosaminidase, mucin-type O-glycans, extracellular, encoded by 717959.3.peg.383 or 717959.3.peg.2285 or 717959.3.peg.3053 or 717959.3.peg.3055 or 717959.3.peg.3056 or 717959.3.peg.3057 or 717959.3.peg.3058 or 717959.3.peg.3073.
- mucin-type O-glycan No 2 + H2O → N-acetylneuraminate + Core 3 in the extracellular. Sialidase, mucin-type O-glycans, extracellular, encoded by (717959.3.peg.1555 and 717959.3.peg.1556) or 717959.3.peg.3051.
- mucin-type O-glycan No 3 + H2O → mucin-type O-glycan No 12 + N-acetylneuraminate in the extracellular. Sialidase, mucin-type O-glycans, extracellular, encoded by (717959.3.peg.1555 and 717959.3.peg.1556) or 717959.3.peg.3051.
- mucin-type O-glycan No 12 + H2O → Core 3 + D-Galactose in the extracellular. Beta-galactosidase, mucin-type O-glycans, extracellular, encoded by 717959.3.peg.35 or 717959.3.peg.38 or 717959.3.peg.767 or (717959.3.peg.932 and 717959.3.peg.933) or 717959.3.peg.1311 or 717959.3.peg.2716.
- mucin-type O-glycan No 10 + H2O → mucin-type O-glycan No 116 + N-acetylneuraminate in the extracellular. Sialidase, mucin-type O-glycans, extracellular, encoded by (717959.3.peg.1555 and 717959.3.peg.1556) or 717959.3.peg.3051.
- mucin-type O-glycan No 116 + H2O → mucin-type O-glycan No 12 + N-acetylneuraminate in the extracellular. Sialidase, mucin-type O-glycans, extracellular, encoded by (717959.3.peg.1555 and 717959.3.peg.1556) or 717959.3.peg.3051.
- mucin-type O-glycan No 152 + H2O → mucin-type O-glycan No 150 + N-acetylneuraminate in the extracellular. Sialidase, mucin-type O-glycans, extracellular, encoded by (717959.3.peg.1555 and 717959.3.peg.1556) or 717959.3.peg.3051.
- mucin-type O-glycan No 150 + H2O → mucin-type O-glycan No 116 + N-acetyl-D-glucosamine in the extracellular. Beta-N-acetylhexosaminidase, mucin-type O-glycans, extracellular, encoded by 717959.3.peg.383 or 717959.3.peg.2285 or 717959.3.peg.3053 or 717959.3.peg.3055 or 717959.3.peg.3056 or 717959.3.peg.3057 or 717959.3.peg.3058 or 717959.3.peg.3073.
- mucin-type O-glycan No 150 + H2O → mucin-type O-glycan No 13 + N-acetylneuraminate in the extracellular. Sialidase, mucin-type O-glycans, extracellular, encoded by (717959.3.peg.1555 and 717959.3.peg.1556) or 717959.3.peg.3051.
- mucin-type O-glycan No 13 + H2O → mucin-type O-glycan No 12 + N-acetyl-D-glucosamine in the extracellular. Beta-N-acetylhexosaminidase, mucin-type O-glycans, extracellular, encoded by 717959.3.peg.383 or 717959.3.peg.2285 or 717959.3.peg.3053 or 717959.3.peg.3055 or 717959.3.peg.3056 or 717959.3.peg.3057 or 717959.3.peg.3058 or 717959.3.peg.3073.
- mucin-type O-glycan No 152 + H2O → mucin-type O-glycan No 151 + N-acetylneuraminate in the extracellular. Sialidase, mucin-type O-glycans, extracellular, encoded by (717959.3.peg.1555 and 717959.3.peg.1556) or 717959.3.peg.3051.
- mucin-type O-glycan No 151 + H2O → mucin-type O-glycan No 3 + N-acetyl-D-glucosamine in the extracellular. Beta-N-acetylhexosaminidase, mucin-type O-glycans, extracellular, encoded by 717959.3.peg.383 or 717959.3.peg.2285 or 717959.3.peg.3053 or 717959.3.peg.3055 or 717959.3.peg.3056 or 717959.3.peg.3057 or 717959.3.peg.3058 or 717959.3.peg.3073.
- mucin-type O-glycan No 151 + H2O → mucin-type O-glycan No 13 + N-acetylneuraminate in the extracellular. Sialidase, mucin-type O-glycans, extracellular, encoded by (717959.3.peg.1555 and 717959.3.peg.1556) or 717959.3.peg.3051.
- mucin-type O-glycan No 81 + H2O → mucin-type O-glycan No 120 + N-acetylneuraminate in the extracellular. Sialidase, mucin-type O-glycans, extracellular, encoded by (717959.3.peg.1555 and 717959.3.peg.1556) or 717959.3.peg.3051.
- mucin-type O-glycan No 120 + H2O → mucin-type O-glycan No 150 + D-Galactose in the extracellular. Beta-galactosidase, mucin-type O-glycans, extracellular, encoded by 717959.3.peg.35 or 717959.3.peg.38 or 717959.3.peg.767 or (717959.3.peg.932 and 717959.3.peg.933) or 717959.3.peg.1311 or 717959.3.peg.2716.
- mucin-type O-glycan No 120 + H2O → mucin-type O-glycan No 14 + N-acetylneuraminate in the extracellular. Sialidase, mucin-type O-glycans, extracellular, encoded by (717959.3.peg.1555 and 717959.3.peg.1556) or 717959.3.peg.3051.
- mucin-type O-glycan No 14 + H2O → mucin-type O-glycan No 13 + D-Galactose in the extracellular. Beta-galactosidase, mucin-type O-glycans, extracellular, encoded by 717959.3.peg.35 or 717959.3.peg.38 or 717959.3.peg.767 or (717959.3.peg.932 and 717959.3.peg.933) or 717959.3.peg.1311 or 717959.3.peg.2716.
- mucin-type O-glycan No 81 + H2O → mucin-type O-glycan No 4 + N-acetylneuraminate in the extracellular. Sialidase, mucin-type O-glycans, extracellular, encoded by (717959.3.peg.1555 and 717959.3.peg.1556) or 717959.3.peg.3051.
- mucin-type O-glycan No 4 + H2O → mucin-type O-glycan No 151 + D-Galactose in the extracellular. Beta-galactosidase, mucin-type O-glycans, extracellular, encoded by 717959.3.peg.35 or 717959.3.peg.38 or 717959.3.peg.767 or (717959.3.peg.932 and 717959.3.peg.933) or 717959.3.peg.1311 or 717959.3.peg.2716.
- mucin-type O-glycan No 4 + H2O → mucin-type O-glycan No 14 + N-acetylneuraminate in the extracellular. Sialidase, mucin-type O-glycans, extracellular, encoded by (717959.3.peg.1555 and 717959.3.peg.1556) or 717959.3.peg.3051.
- mucin-type O-glycan No 67 + H2O → mucin-type O-glycan No 65 + L-fucose in the extracellular. Alpha-L-fucosidase, mucin-type O-glycans, extracellular, encoded by 717959.3.peg.2434.
- mucin-type O-glycan No 65 + H2O → mucin-type O-glycan No 178 + D-Galactose in the extracellular. Beta-galactosidase, mucin-type O-glycans, extracellular, encoded by 717959.3.peg.35 or 717959.3.peg.38 or 717959.3.peg.767 or (717959.3.peg.932 and 717959.3.peg.933) or 717959.3.peg.1311 or 717959.3.peg.2716.
- mucin-type O-glycan No 178 + H2O → mucin-type O-glycan No 188 + N-acetyl-D-glucosamine in the extracellular. Beta-N-acetylhexosaminidase, mucin-type O-glycans, extracellular, encoded by 717959.3.peg.383 or 717959.3.peg.2285 or 717959.3.peg.3053 or 717959.3.peg.3055 or 717959.3.peg.3056 or 717959.3.peg.3057 or 717959.3.peg.3058 or 717959.3.peg.3073.
- mucin-type O-glycan No 188 + H2O → mucin-type O-glycan No 186 + N-acetylneuraminate in the extracellular. Sialidase, mucin-type O-glycans, extracellular, encoded by (717959.3.peg.1555 and 717959.3.peg.1556) or 717959.3.peg.3051.
- mucin-type O-glycan No 186 + H2O → mucin-type O-glycan No 189 + N-acetylneuraminate in the extracellular. Sialidase, mucin-type O-glycans, extracellular, encoded by (717959.3.peg.1555 and 717959.3.peg.1556) or 717959.3.peg.3051.
- mucin-type O-glycan No 188 + H2O → mucin-type O-glycan No 187 + N-acetylneuraminate in the extracellular. Sialidase, mucin-type O-glycans, extracellular, encoded by (717959.3.peg.1555 and 717959.3.peg.1556) or 717959.3.peg.3051.
- mucin-type O-glycan No 187 + H2O → mucin-type O-glycan No 189 + N-acetylneuraminate in the extracellular. Sialidase, mucin-type O-glycans, extracellular, encoded by (717959.3.peg.1555 and 717959.3.peg.1556) or 717959.3.peg.3051.
- mucin-type O-glycan No 178 + H2O → mucin-type O-glycan No 164 + N-acetylneuraminate in the extracellular. Sialidase, mucin-type O-glycans, extracellular, encoded by (717959.3.peg.1555 and 717959.3.peg.1556) or 717959.3.peg.3051.
- mucin-type O-glycan No 164 + H2O → mucin-type O-glycan No 174 + D-Galactose in the extracellular. Beta-galactosidase, mucin-type O-glycans, extracellular, encoded by 717959.3.peg.35 or 717959.3.peg.38 or 717959.3.peg.767 or (717959.3.peg.932 and 717959.3.peg.933) or 717959.3.peg.1311 or 717959.3.peg.2716.
- mucin-type O-glycan No 174 + H2O → mucin-type O-glycan No 151 + N-acetyl-D-glucosamine in the extracellular. Beta-N-acetylhexosaminidase, mucin-type O-glycans, extracellular, encoded by 717959.3.peg.383 or 717959.3.peg.2285 or 717959.3.peg.3053 or 717959.3.peg.3055 or 717959.3.peg.3056 or 717959.3.peg.3057 or 717959.3.peg.3058 or 717959.3.peg.3073.
- mucin-type O-glycan No 174 + H2O → mucin-type O-glycan No 183 + N-acetyl-D-glucosamine in the extracellular. Beta-N-acetylhexosaminidase, mucin-type O-glycans, extracellular, encoded by 717959.3.peg.383 or 717959.3.peg.2285 or 717959.3.peg.3053 or 717959.3.peg.3055 or 717959.3.peg.3056 or 717959.3.peg.3057 or 717959.3.peg.3058 or 717959.3.peg.3073.
- mucin-type O-glycan No 183 + H2O → mucin-type O-glycan No 3 + N-acetyl-D-glucosamine in the extracellular. Beta-N-acetylhexosaminidase, mucin-type O-glycans, extracellular, encoded by 717959.3.peg.383 or 717959.3.peg.2285 or 717959.3.peg.3053 or 717959.3.peg.3055 or 717959.3.peg.3056 or 717959.3.peg.3057 or 717959.3.peg.3058 or 717959.3.peg.3073.
- mucin-type O-glycan No 183 + H2O → mucin-type O-glycan No 185 + N-acetylneuraminate in the extracellular. Sialidase, mucin-type O-glycans, extracellular, encoded by (717959.3.peg.1555 and 717959.3.peg.1556) or 717959.3.peg.3051.
- mucin-type O-glycan No 185 + H2O → mucin-type O-glycan No 12 + N-acetyl-D-glucosamine in the extracellular. Beta-N-acetylhexosaminidase, mucin-type O-glycans, extracellular, encoded by 717959.3.peg.383 or 717959.3.peg.2285 or 717959.3.peg.3053 or 717959.3.peg.3055 or 717959.3.peg.3056 or 717959.3.peg.3057 or 717959.3.peg.3058 or 717959.3.peg.3073.
- mucin-type O-glycan No 174 + H2O → mucin-type O-glycan No 175 + N-acetylneuraminate in the extracellular. Sialidase, mucin-type O-glycans, extracellular, encoded by (717959.3.peg.1555 and 717959.3.peg.1556) or 717959.3.peg.3051.
- mucin-type O-glycan No 175 + H2O → mucin-type O-glycan No 13 + N-acetyl-D-glucosamine in the extracellular. Beta-N-acetylhexosaminidase, mucin-type O-glycans, extracellular, encoded by 717959.3.peg.383 or 717959.3.peg.2285 or 717959.3.peg.3053 or 717959.3.peg.3055 or 717959.3.peg.3056 or 717959.3.peg.3057 or 717959.3.peg.3058 or 717959.3.peg.3073.
- mucin-type O-glycan No 175 + H2O → mucin-type O-glycan No 185 + N-acetyl-D-glucosamine in the extracellular. Beta-N-acetylhexosaminidase, mucin-type O-glycans, extracellular, encoded by 717959.3.peg.383 or 717959.3.peg.2285 or 717959.3.peg.3053 or 717959.3.peg.3055 or 717959.3.peg.3056 or 717959.3.peg.3057 or 717959.3.peg.3058 or 717959.3.peg.3073.
- mucin-type O-glycan No 164 + H2O → mucin-type O-glycan No 186 + N-acetyl-D-glucosamine in the extracellular. Beta-N-acetylhexosaminidase, mucin-type O-glycans, extracellular, encoded by 717959.3.peg.383 or 717959.3.peg.2285 or 717959.3.peg.3053 or 717959.3.peg.3055 or 717959.3.peg.3056 or 717959.3.peg.3057 or 717959.3.peg.3058 or 717959.3.peg.3073.
- mucin-type O-glycan No 164 + H2O → mucin-type O-glycan No 166 + N-acetylneuraminate in the extracellular. Sialidase, mucin-type O-glycans, extracellular, encoded by (717959.3.peg.1555 and 717959.3.peg.1556) or 717959.3.peg.3051.
- mucin-type O-glycan No 166 + H2O → mucin-type O-glycan No 175 + D-Galactose in the extracellular. Beta-galactosidase, mucin-type O-glycans, extracellular, encoded by 717959.3.peg.35 or 717959.3.peg.38 or 717959.3.peg.767 or (717959.3.peg.932 and 717959.3.peg.933) or 717959.3.peg.1311 or 717959.3.peg.2716.
- mucin-type O-glycan No 166 + H2O → mucin-type O-glycan No 189 + N-acetyl-D-glucosamine in the extracellular. Beta-N-acetylhexosaminidase, mucin-type O-glycans, extracellular, encoded by 717959.3.peg.383 or 717959.3.peg.2285 or 717959.3.peg.3053 or 717959.3.peg.3055 or 717959.3.peg.3056 or 717959.3.peg.3057 or 717959.3.peg.3058 or 717959.3.peg.3073.
- mucin-type O-glycan No 178 + H2O → mucin-type O-glycan No 165 + N-acetylneuraminate in the extracellular. Sialidase, mucin-type O-glycans, extracellular, encoded by (717959.3.peg.1555 and 717959.3.peg.1556) or 717959.3.peg.3051.
- mucin-type O-glycan No 165 + H2O → mucin-type O-glycan No 187 + N-acetyl-D-glucosamine in the extracellular. Beta-N-acetylhexosaminidase, mucin-type O-glycans, extracellular, encoded by 717959.3.peg.383 or 717959.3.peg.2285 or 717959.3.peg.3053 or 717959.3.peg.3055 or 717959.3.peg.3056 or 717959.3.peg.3057 or 717959.3.peg.3058 or 717959.3.peg.3073.
- mucin-type O-glycan No 165 + H2O → mucin-type O-glycan No 166 + N-acetylneuraminate in the extracellular. Sialidase, mucin-type O-glycans, extracellular, encoded by (717959.3.peg.1555 and 717959.3.peg.1556) or 717959.3.peg.3051.
- mucin-type O-glycan No 65 + H2O → mucin-type O-glycan No 100 + N-acetylneuraminate in the extracellular. Sialidase, mucin-type O-glycans, extracellular, encoded by (717959.3.peg.1555 and 717959.3.peg.1556) or 717959.3.peg.3051.
- mucin-type O-glycan No 100 + H2O → mucin-type O-glycan No 5 + D-Galactose in the extracellular. Beta-galactosidase, mucin-type O-glycans, extracellular, encoded by 717959.3.peg.35 or 717959.3.peg.38 or 717959.3.peg.767 or (717959.3.peg.932 and 717959.3.peg.933) or 717959.3.peg.1311 or 717959.3.peg.2716.
- mucin-type O-glycan No 5 + H2O → mucin-type O-glycan No 174 + D-Galactose in the extracellular. Beta-galactosidase, mucin-type O-glycans, extracellular, encoded by 717959.3.peg.35 or 717959.3.peg.38 or 717959.3.peg.767 or (717959.3.peg.932 and 717959.3.peg.933) or 717959.3.peg.1311 or 717959.3.peg.2716.
- mucin-type O-glycan No 5 + H2O → mucin-type O-glycan No 4 + N-acetyl-D-glucosamine in the extracellular. Beta-N-acetylhexosaminidase, mucin-type O-glycans, extracellular, encoded by 717959.3.peg.383 or 717959.3.peg.2285 or 717959.3.peg.3053 or 717959.3.peg.3055 or 717959.3.peg.3056 or 717959.3.peg.3057 or 717959.3.peg.3058 or 717959.3.peg.3073.
- mucin-type O-glycan No 5 + H2O → mucin-type O-glycan No 18 + N-acetylneuraminate in the extracellular. Sialidase, mucin-type O-glycans, extracellular, encoded by (717959.3.peg.1555 and 717959.3.peg.1556) or 717959.3.peg.3051.
- mucin-type O-glycan No 18 + H2O → mucin-type O-glycan No 175 + D-Galactose in the extracellular. Beta-galactosidase, mucin-type O-glycans, extracellular, encoded by 717959.3.peg.35 or 717959.3.peg.38 or 717959.3.peg.767 or (717959.3.peg.932 and 717959.3.peg.933) or 717959.3.peg.1311 or 717959.3.peg.2716.
- mucin-type O-glycan No 18 + H2O → mucin-type O-glycan No 14 + N-acetyl-D-glucosamine in the extracellular. Beta-N-acetylhexosaminidase, mucin-type O-glycans, extracellular, encoded by 717959.3.peg.383 or 717959.3.peg.2285 or 717959.3.peg.3053 or 717959.3.peg.3055 or 717959.3.peg.3056 or 717959.3.peg.3057 or 717959.3.peg.3058 or 717959.3.peg.3073.
- mucin-type O-glycan No 100 + H2O → mucin-type O-glycan No 164 + D-Galactose in the extracellular. Beta-galactosidase, mucin-type O-glycans, extracellular, encoded by 717959.3.peg.35 or 717959.3.peg.38 or 717959.3.peg.767 or (717959.3.peg.932 and 717959.3.peg.933) or 717959.3.peg.1311 or 717959.3.peg.2716.
- mucin-type O-glycan No 100 + H2O → mucin-type O-glycan No 66 + N-acetylneuraminate in the extracellular. Sialidase, mucin-type O-glycans, extracellular, encoded by (717959.3.peg.1555 and 717959.3.peg.1556) or 717959.3.peg.3051.
- mucin-type O-glycan No 66 + H2O → mucin-type O-glycan No 18 + D-Galactose in the extracellular. Beta-galactosidase, mucin-type O-glycans, extracellular, encoded by 717959.3.peg.35 or 717959.3.peg.38 or 717959.3.peg.767 or (717959.3.peg.932 and 717959.3.peg.933) or 717959.3.peg.1311 or 717959.3.peg.2716.
- mucin-type O-glycan No 66 + H2O → mucin-type O-glycan No 166 + D-Galactose in the extracellular. Beta-galactosidase, mucin-type O-glycans, extracellular, encoded by 717959.3.peg.35 or 717959.3.peg.38 or 717959.3.peg.767 or (717959.3.peg.932 and 717959.3.peg.933) or 717959.3.peg.1311 or 717959.3.peg.2716.
- mucin-type O-glycan No 65 + H2O → mucin-type O-glycan No 126 + N-acetylneuraminate in the extracellular. Sialidase, mucin-type O-glycans, extracellular, encoded by (717959.3.peg.1555 and 717959.3.peg.1556) or 717959.3.peg.3051.
- mucin-type O-glycan No 126 + H2O → mucin-type O-glycan No 165 + D-Galactose in the extracellular. Beta-galactosidase, mucin-type O-glycans, extracellular, encoded by 717959.3.peg.35 or 717959.3.peg.38 or 717959.3.peg.767 or (717959.3.peg.932 and 717959.3.peg.933) or 717959.3.peg.1311 or 717959.3.peg.2716.
- mucin-type O-glycan No 126 + H2O → mucin-type O-glycan No 66 + N-acetylneuraminate in the extracellular. Sialidase, mucin-type O-glycans, extracellular, encoded by (717959.3.peg.1555 and 717959.3.peg.1556) or 717959.3.peg.3051.
- mucin-type O-glycan No 7 + H2O → mucin-type O-glycan No 88 + L-fucose in the extracellular. Alpha-L-fucosidase, mucin-type O-glycans, extracellular, encoded by 717959.3.peg.2434.
- mucin-type O-glycan No 88 + H2O → mucin-type O-glycan No 123 + N-acetylneuraminate in the extracellular. Sialidase, mucin-type O-glycans, extracellular, encoded by (717959.3.peg.1555 and 717959.3.peg.1556) or 717959.3.peg.3051.
- mucin-type O-glycan No 123 + H2O → mucin-type O-glycan No 20 + N-acetylneuraminate in the extracellular. Sialidase, mucin-type O-glycans, extracellular, encoded by (717959.3.peg.1555 and 717959.3.peg.1556) or 717959.3.peg.3051.
- mucin-type O-glycan No 88 + H2O → mucin-type O-glycan No 124 + N-acetylneuraminate in the extracellular. Sialidase, mucin-type O-glycans, extracellular, encoded by (717959.3.peg.1555 and 717959.3.peg.1556) or 717959.3.peg.3051.
- released mucin-type O-glycan No 50 + H2O → released mucin-type O-glycan No 22 + N-acetylneuraminate in the extracellular. Sialidase, mucin-type O-glycans, extracellular, encoded by (717959.3.peg.1555 and 717959.3.peg.1556) or 717959.3.peg.3051.
- released mucin-type O-glycan No 54 + H2O → released mucin-type O-glycan No 53 + N-acetylneuraminate in the extracellular. Sialidase, mucin-type O-glycans, extracellular, encoded by (717959.3.peg.1555 and 717959.3.peg.1556) or 717959.3.peg.3051.
- released mucin-type O-glycan No 53 + H2O → released mucin-type O-glycan No 51 + D-Galactose in the extracellular. Beta-galactosidase, mucin-type O-glycans, extracellular, encoded by 717959.3.peg.35 or 717959.3.peg.38 or 717959.3.peg.767 or (717959.3.peg.932 and 717959.3.peg.933) or 717959.3.peg.1311 or 717959.3.peg.2716.
- released mucin-type O-glycan No 51 + H2O → N-acetyl-D-glucosamine + released sialyl-Tn antigen in the extracellular. Beta-N-acetylhexosaminidase, mucin-type O-glycans, extracellular, encoded by 717959.3.peg.383 or 717959.3.peg.2285 or 717959.3.peg.3053 or 717959.3.peg.3055 or 717959.3.peg.3056 or 717959.3.peg.3057 or 717959.3.peg.3058 or 717959.3.peg.3073.

Subsystem: Mucin O-glycan degradation